One subsystem of AGORA2 Fusobacterium nucleatum subsp nucleatum ATCC 23726, a genome-scale metabolic model of Fusobacterium nucleatum subsp nucleatum ATCC 23726, version 2.01: 8 reactions and 10 genes.

- Amide + H2O <-> R total + Ammonium in the cytosol. Amide hydrolase, encoded by C4N14_RS02500.
- 2,3-bisphosphonato-D-glycerate(5-) + ATP + H+ <-> ADP + Cyclic 2,3-bisphospho-D-glycerate + phosphate in the cytosol. cyclic 2,3-diphosphoglycerate synthase, encoded by WP_005904306.1 or C4N14_RS01505.
- L-arginine + Glyceraldehyde 3-phosphate <-> H+ + L-N2-(2-Carboxyethyl)arginine + phosphate in the cytosol. D-Glyceraldehyde 3-phosphate phosphatase, encoded by C4N14_RS00125 or WP_005903780.1.
- Peptidylproline-(Omega=0) <-> Peptidylproline-(Omega=180) in the cytosol. Peptidylproline Cis-Trans-Isomerase (EC 5.2.1.8), encoded by WP_005902958.1 or WP_005903844.1 or WP_005902534.1 or WP_005902631.1.
- 2-Hydroxymethylnaphthalene + NAD+ <-> 2-Naphthaldehyde + H+ + NADH in the cytosol. alcohol:NAD+ oxidoreductase, encoded by C4N14_RS03970.
- 1-Hydroxymethylnaphthalene + NAD+ <-> 1-Naphthaldehyde + H+ + NADH in the cytosol. alcohol:NAD+ oxidoreductase, encoded by C4N14_RS03970.
- Primary alcohol + NAD+ <-> Aldehyde + H+ + NADH in the cytosol. primary_alcohol:NAD+ oxidoreductase, encoded by C4N14_RS03970.
- Secondary alcohol + NAD+ <-> H+ + Ketone + NADH in the cytosol. Secondary_alcohol:NAD+ oxidoreductase, encoded by C4N14_RS03970.

Subsystem: Miscellaneous